Generated by homology with MetaCyc database (JunGeng/Microbiota-D3): gluconeogenesis I
Organism: an organism or community that the file does not name
9 reactions and 10 genes.

1. fructose-bisphosphate aldolase;fructose-1,6-bisphosphate aldolase;D-fructose-1,6-bisphosphate D-glyceraldehyde-3-phosphate-lyase (glycerone-phosphate-forming);fructose bisphosphate aldolase;D-fructose 1,6-bisphosphate aldolase (F16ALDOLASE-RXN), EC 4.1.2.13
   beta-D-fructose 1,6-bisphosphate <=> glycerone phosphate + D-glyceraldehyde 3-phosphate  (system)
   Genes: WP_012741603.1

2. triose phosphate isomerase;D-glyceraldehyde-3-phosphate aldose-ketose-isomerase;triosephosphate isomerase;triose-phosphate isomerase (TRIOSEPISOMERIZATION-RXN), EC 5.3.1.1
   D-glyceraldehyde 3-phosphate <=> glycerone phosphate  (system)
   Genes: WP_012742377.1

3. glyceraldehyde-3-phosphate dehydrogenase;NAD-dependent glyceraldehyde-3-phosphate dehydrogenase;NAD+-dependent glyceraldehyde-3-phosphate dehydrogenase;glyceraldehyde 3-phosphate dehydrogenase (GAPOXNPHOSPHN-RXN), EC 1.2.1.12
   D-glyceraldehyde 3-phosphate + NAD+ + phosphate <=> 3-phospho-D-glyceroyl-phosphate + NADH + H+  (system)
   Genes: WP_015516118.1

4. phosphoglycerate kinase;3-phosphoglycerate kinase (PHOSGLYPHOS-RXN), EC 2.7.2.3
   ATP + 3-phospho-D-glycerate <=> ADP + 3-phospho-D-glyceroyl-phosphate  (system)
   Genes: WP_012742376.1

5. 2,3-bisphosphoglycerate-independent phosphoglycerate mutase;2,3-bisphosphoglycerate-dependent phosphoglycerate mutase;cofactor-independent phosphoglycerate mutase (3PGAREARR-RXN), EC 5.4.2.12
   2-phospho-D-glycerate <=> 3-phospho-D-glycerate  (system)
   Genes: WP_012742378.1 or WP_012743926.1

6. enolase;phosphoglycerate enolase;phosphopyruvate hydratase (2PGADEHYDRAT-RXN), EC 4.2.1.11
   2-phospho-D-glycerate <=> phosphoenolpyruvate + H2O  (system)
   Genes: WP_015568345.1

7. phosphohexose isomerase;phosphoglucose isomerase;glucose-6-phosphate isomerase;Glucose-6-phosphate isomerase;glucose 6-phosphate isomerase (PGLUCISOM-RXN), EC 5.3.1.9
   D-glucose-6-phosphate <=> beta-D-fructofuranose 6-phosphate  (system)
   Genes: WP_041253778.1

8. phosphoenolpyruvate carboxykinase (ATP) (PEPCARBOXYKIN-RXN), EC 4.1.1.49
   ATP + oxaloacetate => ADP + CO2 + phosphoenolpyruvate  (system)
   Genes: WP_012742840.1

9. malate dehydrogenase (oxaloacetate-decarboxylating) (NADP+) (MALIC-NADP-RXN), EC 1.1.1.40
   (S)-malate + NADP+ => CO2 + NADPH + pyruvate  (system)
   Genes: WP_012742336.1

Genes: WP_015516118.1, WP_012741603.1, WP_012742378.1, WP_012743926.1, WP_015568345.1, WP_012742377.1, WP_012742376.1, WP_041253778.1, WP_012742840.1, WP_012742336.1